AGORA2 Streptococcus pneumoniae GA40410: genome-scale metabolic model of Streptococcus pneumoniae GA40410 (version 2.01)
AGORA2 reconstructs the metabolism of human-associated microbes: drafts from KBase/ModelSEED refined with the DEMETER pipeline (Heinken et al. 2023, PMID 36658342).

The model has 1098 reactions, 947 metabolites and 629 genes. Metabolites by compartment: cytosol 804, extracellular space 143.

Subsystems (reactions, genes):
- Exchange/demand reaction: 157, 110
- Transport, extracellular: 141, 118
- Glycerophospholipid metabolism: 121, 13
- Fatty acid synthesis: 92, 3
- Nucleotide interconversion: 53, 24
- Cell wall biosynthesis: 52, 20
- Glycolysis/gluconeogenesis: 30, 28
- Folate metabolism: 23, 17
- Valine, leucine, and isoleucine metabolism: 22, 12
- Pyrimidine synthesis: 22, 15
- Starch and sucrose metabolism: 20, 8
- Ubiquinone and other terpenoid-quinone biosynthesis: 18, 1
- Methionine and cysteine metabolism: 18, 18
- Peptide metabolism: 18, 2
- Pentose phosphate pathway: 18, 16
- Pyruvate metabolism: 15, 17
- Arginine and proline metabolism: 14, 10
- Aminosugar metabolism: 14, 18
- CoA synthesis: 11, 8
- Vitamin B12 metabolism: 11, 1
- Purine synthesis: 11, 10
- Vitamin B2 metabolism: 11, 9
- Glycine, serine, alanine, and threonine metabolism: 11, 9
- Phenylalanine metabolism: 11, 12
- NAD metabolism: 11, 9
- Galactose metabolism: 10, 13
- Terpenoid backbone biosynthesis: 9, 1
- Thiamine metabolism: 9, 12
- Lysine metabolism: 8, 8
- Tryptophan metabolism: 8, 11
- Plant polysaccharide degradation: 8, 1
- Purine catabolism: 7, 6
- Alanine and aspartate metabolism: 7, 8
- Heme synthesis: 7, 2
- Pyrimidine catabolism: 7, 8
- Fructose and mannose metabolism: 7, 7
- Pentose and glucuronate interconversions: 6, 4
- Glutamate metabolism: 6, 5
- Glutathione metabolism: 5, 3
- Drug metabolism: 5, 4
- Squalene and cholesterol synthesis: 5, 5
- Vitamin B6 metabolism: 4, 5
- Nucleotide salvage pathway: 4, 4
- Reactions with no subsystem: 4, 5
- Urea cycle: 4, 2
- Tetrahydrobiopterin metabolism: 3, 2
- Cholesterol metabolism: 3, 2
- Hyaluronan metabolism: 3, 0
- Inositol phosphate metabolism: 3, 1
- Propanoate metabolism: 3, 4
- Tyrosine metabolism: 3, 4
- Butanoate metabolism: 2, 5
- Fatty acid oxidation: 2, 3
- Citric acid cycle: 2, 0
- Nucleotide sugar metabolism: 2, 2
- Lipopolysaccharide biosynthesis: 2, 2
- tRNA Charging: 2, 1
- ROS detoxification: 2, 2
- Benzoate degradation: 1, 1
- Ascorbate and aldarate metabolism: 1, 1
- Biotin metabolism: 1, 3
- Miscellaneous: 1, 1
- Biosynthesis of siderophore group nonribosomal peptides: 1, 1
- Glyoxylate and dicarboxylate metabolism: 1, 1
- Oxidative phosphorylation: 1, 1
- Lipoate metabolism: 1, 2
- Others: 1, 2
- Sulfur metabolism: 1, 2
- Unassigned: 1, 3